Amino sugar and nucleotide sugar metabolism in Peptostreptococcaceae bacterium VA2
Subsystem of 1476973.0 (lanl/friendlyNets), a genome-scale metabolic model of Peptostreptococcaceae bacterium VA2. It holds 12 reactions and 11 genes.
The model file names no subsystems; reactions are grouped by the subsystem or pathway that their identifiers have in BiGG, VMH, KEGG or MetaCyc, so a group may be only a fragment of its pathway.

reaction | equation | compartment | EC | gene rule | PMID
rxn01484_c0: N-Acetyl-D-glucosamine-6-phosphate amidohydrolase | N-Acetyl-D-glucosamine 6-phosphate + H2O <-> Acetate + D-Glucosamine phosphate | cytosol | 3.5.1.25 | MCT4585941.1 | -
rxn00552_c0: D-glucosamine-6-phosphate aminohydrolase (ketol isomerizing) | H2O + D-Glucosamine phosphate -> NH3 + D-fructose-6-phosphate | cytosol | 3.5.99.6 | MCT4585942.1 | -
rxn01485_c0: D-Glucosamine 1-phosphate 1,6-phosphomutase | D-Glucosamine1-phosphate <-> D-Glucosamine phosphate | cytosol | 5.4.2.10 | MCT4584493.1 | -
rxn02285_c0: UDP-N-acetylmuramate:NADP+ oxidoreductase | NADP + UDP-MurNAc <-> UDP-N-acetylglucosamine enolpyruvate + NADPH + H+ | cytosol | 1.1.1.158, 1.3.1.98 | MCT4583536.1 | -
rxn03638_c0: Acetyl-CoA:D-glucosamine-1-phosphate N-acetyltransferase | D-Glucosamine1-phosphate + Acetyl-CoA -> N-Acetyl-D-glucosamine1-phosphate + CoA + H+ | cytosol | 2.3.1.157 | MCT4584107.1 and MCT4584107.1 | -
rxn00293_c0: UTP:N-acetyl-alpha-D-glucosamine-1-phosphate uridylyltransferase | UTP + N-Acetyl-D-glucosamine1-phosphate -> PPi + UDP-N-acetylglucosamine | cytosol | 2.7.7.23 | MCT4584107.1 and MCT4584107.1 | -
rxn00292_c0: UDP-N-acetyl-D-glucosamine 2-epimerase | H2O + UDP-N-acetylglucosamine -> N-Acetyl-D-mannosamine + UDP | cytosol | 3.2.1.183, 5.1.3.14 | MCT4583409.1 or MCT4585578.1 | -
rxn01316_c0: phosphoenolpyruvate:N-acetyl-D-mannosamine C-(1-carboxyvinyl)transferase (phosphate-hydrolysing, 2-carboxy-2-oxoethyl-forming) | H2O + Phosphoenolpyruvate + N-Acetyl-D-mannosamine -> Phosphate + Neu5Ac | cytosol | 2.5.1.56, 4.1.3.19 | MCT4585620.1 or MCT4583408.1 | -
rxn00827_c0: CTP:N-acetylneuraminate cytidylyltransferase | Neu5Ac + CTP -> CMP-N-acetylneuraminate + PPi + H+ | cytosol | 2.7.7.43 | MCT4583412.1 | -
rxn00297_c0: UDP-N-acetyl-D-glucosamine 2-epimerase | UDP-N-acetylglucosamine <-> UDP-N-acetyl-D-mannosamine | cytosol | 5.1.3.14 | MCT4585578.1 | -
rxn00461_c0: Phosphoenolpyruvate:UDP-N-acetyl-D-glucosamine 1-carboxyvinyl-transferase | UDP-N-acetylglucosamine + Phosphoenolpyruvate -> Phosphate + UDP-N-acetylglucosamine enolpyruvate | cytosol | 2.5.1.7 | MCT4584350.1 | -
rxn00295_c0: UDP-N-acetyl-D-glucosamine 4-epimerase | UDP-N-acetylglucosamine -> UDP-N-acetyl-D-galactosamine | cytosol | 5.1.3.2, 5.1.3.7 | - | -

Genes: MCT4583412.1, MCT4583409.1, MCT4585578.1, MCT4585941.1, MCT4585620.1, MCT4583408.1, MCT4585942.1, MCT4583536.1, MCT4584350.1, MCT4584107.1, MCT4584493.1